Cardiolipin Biosynthesis CL(i-12:0/a-15:0/i-18:0/i-22:0)[rac] (SMP0363052)

Organism: Homo sapiens
Category: Metabolite Pathway / Metabolic

Description
Cardiolipin (CL) is an important component of the inner mitochondrial membrane where it constitutes about 20% of the total lipid composition. It is essential for the optimal function of numerous enzymes that are involved in mitochondrial energy metabolism (Wikipedia). Cardiolipin biosynthesis occurs mainly in the mitochondria, but there also exists an alternative synthesis route for CDP-diacylglycerol that takes place in the endoplasmic reticulum. This second route may supplement this pathway. All membrane-localized enzymes are coloured dark green in the image. First, dihydroxyacetone phosphate (or glycerone phosphate) from glycolysis is used by the cytosolic enzyme glycerol-3-phosphate dehydrogenase [NAD(+)] to synthesize sn-glycerol 3-phosphate. Second, the mitochondrial outer membrane enzyme glycerol-3-phosphate acyltransferase esterifies an acyl-group to the sn-1 position of sn-glycerol 3-phosphate to form 1-acyl-sn-glycerol 3-phosphate (lysophosphatidic acid or LPA). Third, the enzyme 1-acyl-sn-glycerol-3-phosphate acyltransferase converts LPA into phosphatidic acid (PA or 1,2-diacyl-sn-glycerol 3-phosphate) by esterifying an acyl-group to the sn-2 position of the glycerol backbone. PA is then transferred to the inner mitochondrial membrane to continue cardiolipin synthesis. Fourth, magnesium-dependent phosphatidate cytidylyltransferase catalyzes the conversion of PA into CDP-diacylglycerol. Fifth, CDP-diacylglycerol--glycerol-3-phosphate 3-phosphatidyltransferase synthesizes phosphatidylglycerophosphate (PGP). Sixth, phosphatidylglycerophosphatase and protein-tyrosine phosphatase dephosphorylates PGP to form phosphatidylglycerol (PG). Last, cardiolipin synthase catalyzes the synthesis of cardiolipin by transferring a phosphatidyl group from a second CDP-diacylglycerol to PG. It requires a divalent metal cation cofactor.

Reactions among these elements
1. Dihydroxyacetone phosphate + NADH => Glycerol 3-phosphate + NAD; catalysed by Glycerol-3-phosphate dehydrogenase [NAD(+)], cytoplasmic (GPD1)
2. Isododecanoyl-CoA + Glycerol 3-phosphate => Coenzyme A + LysoPA(i-12:0/0:0); catalysed by Glycerol-3-phosphate acyltransferase (GPAM)
3. LysoPA(i-12:0/0:0) + Anteisopentadecanoyl-CoA => PA(i-12:0/a-15:0) + Coenzyme A; catalysed by 1-Acyl-sn-glycerol-3-phosphate acyltransferase epsilon (AGPAT5)
4. Cytidine triphosphate + PA(i-12:0/a-15:0) => Pyrophosphate + CDP-DG(i-12:0/a-15:0); catalysed by Phosphatidate cytidylyltransferase 2 (CDS2)
5. CDP-DG(i-12:0/a-15:0) + Glycerol 3-phosphate => PGP(i-12:0/a-15:0) + Cytidine monophosphate; catalysed by CDP-diacylglycerol--glycerol-3-phosphate 3-phosphatidyltransferase, mitochondrial (PGS1)

Proteins
Glycerol-3-phosphate dehydrogenase [NAD(+)], cytoplasmic (GPD1, P21695); 1-Acyl-sn-glycerol-3-phosphate acyltransferase epsilon (AGPAT5, Q9NUQ2); Phosphatidate cytidylyltransferase 2 (CDS2, O95674); CDP-diacylglycerol--glycerol-3-phosphate 3-phosphatidyltransferase, mitochondrial (PGS1, Q32NB8); Phosphatidylglycerophosphatase and protein-tyrosine phosphatase 1 (PTPMT1, Q8WUK0); Cardiolipin synthase (CRLS1, Q9UJA2); Glycerol-3-phosphate acyltransferase

Genes in the diagram
GPAM

Metabolites
Anteisopentadecanoyl-CoA; CDP-DG(i-12:0/a-15:0); CDP-DG(i-18:0/i-22:0); Coenzyme A; Cytidine monophosphate; Cytidine triphosphate; Dihydroxyacetone phosphate; Glycerol 3-phosphate; Hydrogen Ion; Isododecanoyl-CoA; LysoPA(i-12:0/0:0); NAD; NADH; PA(i-12:0/a-15:0); PG(16:0/16:0); PGP(i-12:0/a-15:0); Phosphate; Pyrophosphate; Water

References
PMID 16678169, PMID 21173190, PMID 22409430, PMID 16460752, PMID 24549054, PMID 7772607, PMID 14702039, PMID 17974005